AGORA2 Escherichia coli DEC6E: Flavonoid, isoflavonoid, and polyphenol metabolism
Organism: Escherichia coli DEC6E
23 reactions and 20 genes.

reaction | equation | compartment | EC | gene rule | PMID
AMZMT: S-Adenosyl-L-methionine:zymosterol C-methyltransferase | S-Adenosyl-L-methionine + zymosterol <=> S-Adenosyl-L-homocysteine + Fecosterol + H+ | cytosol | - | BB92_RS08555 or WP_000816232.1 | -
CARTNLMT: S-Adenosyl-L-methionine: Cycloartenol Methyltransferase | S-Adenosyl-L-methionine + Cycloartenol <=> 24-Methylenecycloartanol + S-Adenosyl-L-homocysteine + H+ | cytosol | - | WP_000816232.1 or BB92_RS08555 | -
CCLYSMT: S-Adenosyl-L-methionine:cytochrome-c-L-lysine N6-methyltransferase | Protein N6,N6-dimethyl-L-lysine + S-Adenosyl-L-methionine <=> Protein N6,N6,N6-trimethyl-L-lysine + S-Adenosyl-L-homocysteine | cytosol | - | BB92_RS11155 | -
CLYSMT: S-Adenosyl-L-methionine:calmodulin-L-lysine N6-methyltransferase | S-Adenosyl-L-methionine + Calmodulin L-lysine <=> S-Adenosyl-L-homocysteine + Calmodulin N6-methyl-L-lysine + H+ | cytosol | - | BB92_RS11155 | -
MDHHTMT: S-adenosyl-L-methionine:16-methoxy-2,3-dihydro-3-hydroxytabersonine N-methyltransferase | 16-Methoxy-2,3-dihydro-3-hydroxytabersonine + S-Adenosyl-L-methionine <=> S-Adenosyl-L-homocysteine + Deacetoxyvindoline + H+ | cytosol | - | BB92_RS22370 or WP_000805497.1 | -
SMTHFMT: S-Adenosyl-L-methionine:5,7,4-trihydroxyflavone 4-O-methyltransferase | S-Adenosyl-L-methionine + Apigenin <=> Acacetin + S-Adenosyl-L-homocysteine + H+ | cytosol | - | WP_000098896.1 or BB92_RS14150 | -
HCCOAHCLT: hydroxycinnamoyl-CoA:anthocyanidin 3,5-diglucoside 5-O-glucoside-6-O-hydroxycinnamoyltransferase | Caffeoyl-CoA + Pelargonidin 3,5-di-beta-D-glucoside <=> CoA + H+ + Pelargonidin 3-glucoside 5-caffeoylglucoside | cytosol | - | BB92_RS03905 | -
HCCOAHCMLT: hydroxycinnamoyl-CoA:anthocyanidin 3,5-diglucoside 5-O-glucoside-6-O-hydroxycinnamoyltransferase | Caffeoyl-CoA + Delphinidin 3,5-diglucoside <=> CoA + Delphinidin 3-glucoside 5-caffoyl-glucoside + H+ | cytosol | - | BB92_RS03905 | -
HCCOAHCT: hydroxycinnamoyl-CoA:anthocyanidin 3,5-diglucoside 5-O-glucoside-6-O-hydroxycinnamoyltransferase | 4-coumaroyl-CoA(4-) + Pelargonidin 3,5-di-beta-D-glucoside <=> Pelargonidin 3-O-beta-D-glucoside 5-O-(6-coumaroyl-beta-D-glucoside) + CoA | cytosol | - | BB92_RS03905 | -
HCLCOAHCT: hydroxycinnamoyl-CoA:anthocyanidin 3,5-diglucoside 5-O-glucoside-6-O-hydroxycinnamoyltransferase | 4-coumaroyl-CoA(4-) + Delphinidin 3,5-diglucoside <=> Delphinidin 3-O-beta-D-glucoside 5-O-(6-coumaroyl-beta-D-glucoside) + CoA | cytosol | - | BB92_RS03905 | -
HCMLCOAHCLT: hydroxycinnamoyl-CoA:anthocyanidin 3,5-diglucoside 5-O-glucoside-6-O-hydroxycinnamoyltransferase | Caffeoyl-CoA + Cyanin <=> Cyanidin 3-glucoside 5-caffeoylglucoside + CoA + H+ | cytosol | - | BB92_RS03905 | -
HCMLCOAHCT: hydroxycinnamoyl-CoA:anthocyanidin 3,5-diglucoside 5-O-glucoside-6-O-hydroxycinnamoyltransferase | 4-coumaroyl-CoA(4-) + Cyanin <=> Cyanidin 3-O-beta-D-glucoside 5-O-(6-coumaroyl-beta-D-glucoside) + CoA | cytosol | - | BB92_RS03905 | -
KVTNHHL: Kievitone-hydrate hydro-lyase | Kievitone hydrate <=> H2O + Kievitone | cytosol | - | BB92_RS16280 | -
MBFRLAAH: 4-Methylumbelliferyl-acetate acylhydrolase | 4-Methylumbelliferyl acetate + H2O <=> Acetate + H+ + Hymecromone | cytosol | - | BB92_RS20735 or WP_000801813.1 | -
MCOAMT: Malonyl-CoA:anthranilate N-malonyltransferase | anthranilate + Malonyl-CoA <=> CoA + N-Malonylanthranilate | cytosol | - | WP_001186650.1 or BB92_RS22225 | -
MNDLTOR: (R)-mandelate:NAD+ 2-oxidoreductase | NAD+ + (R)-Mandelate <=> Benzoylformate + H+ + NADH | cytosol | - | BB92_RS05465 or WP_000799956.1 | -
QRCTNOR: quercetin:oxygen 2,3-oxidoreductase (decyclizing) | O2 + Quercetin <=> 2-Protocatechoylphloroglucinolcarboxylate + carbon monoxide | cytosol | - | WP_000639811.1 | -
RCTRNLOR: (R)-(+)-Citronellal:NAD+ Oxidoreductase | H2O + NAD+ + (R)-(+)-Citronellal <=> Citronellate + 2 H+ + NADH | cytosol | - | BB92_RS05465 or WP_000799956.1 | -
SCTRNLOR: (S)-(-)-Citronellal:NAD+ Oxidoreductase | H2O + NAD+ + (S)-3,7-Dimethyloct-6-enal <=> Citronellate + 2 H+ + NADH | cytosol | - | BB92_RS05465 or WP_000799956.1 | -
TMCOR: thiomorpholine-3-carboxylate:NADP+ 5,6-oxidoreductase | NADP+ + Thiomorpholine 3-carboxylate <=> 3,4-Dehydrothiomorpholine-3-carboxylate + H+ + NADPH | cytosol | - | BB92_RS18465 or WP_001028084.1 | -
TMRPNCOR: thiomorpholine-3-carboxylate:NAD+ 5,6-oxidoreductase | NAD+ + Thiomorpholine 3-carboxylate <=> 3,4-Dehydrothiomorpholine-3-carboxylate + H+ + NADH | cytosol | - | WP_001028084.1 or BB92_RS18465 | -
VXNTHNNI: violaxanthin-neoxanthin isomerase (epoxide-opening) | Violaxanthin <=> Neoxanthin | cytosol | - | BB92_RS19605 or BB92_RS00430 | -
VXTHNNXI: violaxanthin-neoxanthin isomerase (epoxide-opening) | 9-cis-Neoxanthin <=> 9-cis-Violaxanthin | cytosol | - | BB92_RS00430 or BB92_RS19605 | -

Genes: BB92_RS08555, WP_000816232.1, BB92_RS11155, BB92_RS03905, BB92_RS16280, BB92_RS20735, WP_000801813.1, WP_001186650.1, BB92_RS22225, BB92_RS22370, WP_000805497.1, BB92_RS05465, WP_000799956.1, WP_000639811.1, WP_000098896.1, BB92_RS14150, BB92_RS18465, WP_001028084.1, BB92_RS19605, BB92_RS00430